Nucleotide metabolism - Thermoproteus tenax
KEGG pathway ttn01232
Organism: Thermoproteus tenax (Prokaryotes > Archaea > Thermoproteota > Thermoproteus)
Derived from the reference map by orthology, which does not show that the pathway is active here.
Class: Pathway map

[Pyrimidine ribonucleotide biosynthesis, UMP => UDP/UTP,CDP/CTP (module M00052, complete in this genome)]
1) UMP <=> UDP. ATP + UMP <=> ADP + UDP (R00158, EC 2.7.4.22). Catalysed by uridylate kinase: pyrH (TTX_1642).
2) UDP <=> UTP. ATP + UDP <=> ADP + UTP (R00156, EC 2.7.4.6). Catalysed by nucleoside-diphosphate kinase: ndk (TTX_0564).
3) UTP => CTP. ATP + UTP + Ammonia <=> ADP + Orthophosphate + CTP (R00571, EC 6.3.4.2). Catalysed by CTP synthase: pyrG (TTX_1815). Alternatively: ATP + UTP + L-Glutamine + H2O <=> ADP + Orthophosphate + CTP + L-Glutamate (R00573, EC 6.3.4.2). Catalysed by CTP synthase: pyrG.
4) CTP <=> CDP. ATP + CDP <=> ADP + CTP (R00570, EC 2.7.4.6). Catalysed by nucleoside-diphosphate kinase: ndk.

[Adenine ribonucleotide biosynthesis, IMP => ADP,ATP (module M00049, complete in this genome)]
1) IMP => N6-(1,2-Dicarboxyethyl)-AMP. GTP + IMP + L-Aspartate <=> GDP + Orthophosphate + N6-(1,2-Dicarboxyethyl)-AMP (R01135, EC 6.3.4.4). Catalysed by adenylosuccinate synthase: purA (TTX_0534).
2) N6-(1,2-Dicarboxyethyl)-AMP => AMP. N6-(1,2-Dicarboxyethyl)-AMP <=> Fumarate + AMP (R01083, EC 4.3.2.2). Catalysed by adenylosuccinate lyase: purB (TTX_0264).
3) AMP <=> ADP. ATP + AMP <=> 2 ADP (R00127, EC 2.7.4.3). Catalysed by adenylate kinase: adkA (TTX_1520), TTX_2030; adenylate kinase: TTX_0999.
4) ADP <=> ATP. ATP + NDP <=> ADP + Nucleoside triphosphate (R00331, EC 2.7.4.6). Catalysed by nucleoside-diphosphate kinase: ndk.

[Deoxyribonucleotide biosynthesis, ADP/GDP/CDP/UDP => dATP/dGTP/dCTP/dUTP (module M00053, partly present)]
1) ADP => dADP. dADP + Thioredoxin disulfide + H2O <=> Thioredoxin + ADP (R02017, EC 1.17.4.1). Catalysed by ribonucleoside-diphosphate reductase alpha chain: nrdA (TTX_1636).
2) dADP <=> dATP. ATP + dADP <=> ADP + dATP (R01137, EC 2.7.4.6). Catalysed by nucleoside-diphosphate kinase: ndk.
3) New starting compound: GDP => dGDP. dGDP + Thioredoxin disulfide + H2O <=> GDP + Thioredoxin (R02019, EC 1.17.4.1). Catalysed by ribonucleoside-diphosphate reductase alpha chain: nrdA.
4) dGDP <=> dGTP. ATP + dGDP <=> ADP + dGTP (R01857, EC 2.7.4.6). Catalysed by nucleoside-diphosphate kinase: ndk.
5) New starting compound: CDP => dCDP. dCDP + Thioredoxin disulfide + H2O <=> Thioredoxin + CDP (R02024, EC 1.17.4.1). Catalysed by ribonucleoside-diphosphate reductase alpha chain: nrdA.
6) dCDP <=> dCTP. ATP + dCDP <=> ADP + dCTP (R02326, EC 2.7.4.6). Catalysed by nucleoside-diphosphate kinase: ndk.
7) New starting compound: UDP <=> dUDP. dUDP + Thioredoxin disulfide + H2O <=> Thioredoxin + UDP (R02018, EC 1.17.4.1). Catalysed by ribonucleoside-diphosphate reductase alpha chain: nrdA.
8) dUDP <=> dUTP. ATP + dUDP <=> ADP + dUTP (R02331, EC 2.7.4.6). Catalysed by nucleoside-diphosphate kinase: ndk.

[Pyrimidine deoxyribonucleotide biosynthesis, UDP => dTTP (module M00938, partly present)]
1) UDP <=> dUDP. Reaction R02018 (nrdA), as in step 7 of module M00053.
2) dUDP <=> dUTP. Reaction R02331 (ndk), as in step 8 of module M00053.
3) dUTP => dUMP. Reaction R02100. No gene is listed for this step.
4) dUMP => dTMP. 5,10-Methylenetetrahydrofolate + dUMP + NADPH + H+ <=> Tetrahydrofolate + dTMP + NADP+ (R06613, EC 2.1.1.148). Catalysed by thymidylate synthase (FAD): thyX (TTX_0934).
5) dTMP => dTDP. ATP + dTMP <=> ADP + dTDP (R02094, EC 2.7.4.9). Catalysed by dTMP kinase: tmk (TTX_0777).
6) dTDP <=> dTTP. ATP + dTDP <=> ADP + dTTP (R02093, EC 2.7.4.6). Catalysed by nucleoside-diphosphate kinase: ndk.

[Guanine ribonucleotide biosynthesis, IMP => GDP,GTP (module M00050, partly present)]
1) IMP => Xanthosine 5'-phosphate. Reaction R01130. No gene is listed for this step.
2) Xanthosine 5'-phosphate => GMP. ATP + Xanthosine 5'-phosphate + Ammonia <=> AMP + Diphosphate + GMP (R01230, EC 6.3.5.2). Catalysed by GMP synthase (glutamine-hydrolysing): guaA (TTX_0786). Alternatively: ATP + Xanthosine 5'-phosphate + L-Glutamine + H2O <=> AMP + Diphosphate + GMP + L-Glutamate (R01231, EC 6.3.5.2). Catalysed by GMP synthase (glutamine-hydrolysing): guaA.
3) GMP <=> GDP. Reaction R00332. No gene is listed for this step.
4) GDP <=> GTP. ATP + GDP <=> ADP + GTP (R00330, EC 2.7.4.6). Catalysed by nucleoside-diphosphate kinase: ndk.

[Further reactions]
  IMP => Inosine. IMP + H2O <=> Inosine + Orthophosphate (R01126, EC 3.1.3.5). Catalysed by 5'/3'-nucleotidase: surE (TTX_0106), surE (TTX_1384).
  AMP => Adenosine. AMP + H2O <=> Adenosine + Orthophosphate (R00183, EC 3.1.3.5). Catalysed by 5'/3'-nucleotidase: surE.
  GMP => Guanosine. GMP + H2O <=> Guanosine + Orthophosphate (R01227, EC 3.1.3.5). Catalysed by 5'/3'-nucleotidase: surE.
  dGMP => Deoxyguanosine. dGMP + H2O <=> Deoxyguanosine + Orthophosphate (R01968, EC 3.1.3.5). Catalysed by 5'/3'-nucleotidase: surE.
  Uracil => UMP. UMP + Diphosphate <=> Uracil + 5-Phospho-alpha-D-ribose 1-diphosphate (R00966, EC 2.4.2.9). Catalysed by uracil phosphoribosyltransferase: upp (TTX_0974).
  UMP => Uridine. UMP + H2O <=> Uridine + Orthophosphate (R00963, EC 3.1.3.5). Catalysed by 5'/3'-nucleotidase: surE.
  Uridine <=> Uracil. Uridine + Orthophosphate <=> Uracil + alpha-D-Ribose 1-phosphate (R01876, EC 2.4.2.3). Catalysed by uridine phosphorylase: udp (TTX_1801).
  CMP => Cytidine. CMP + H2O <=> Cytidine + Orthophosphate (R00511, EC 3.1.3.5). Catalysed by 5'/3'-nucleotidase: surE.
  CMP <=> CDP. ATP + CMP <=> ADP + CDP (R00512, EC 2.7.4.25). Catalysed by CMP/dCMP kinase: cmk (TTX_1988).
  Cytidine => Uridine. Cytidine + H2O <=> Uridine + Ammonia (R01878, EC 3.5.4.5). Catalysed by cytidine deaminase: cdd (TTX_1908).
  dUMP => dUDP. ATP + dUMP <=> ADP + dUDP (R02098, EC 2.7.4.9). Catalysed by dTMP kinase: tmk.
  dUMP => Deoxyuridine. dUMP + H2O <=> Deoxyuridine + Orthophosphate (R02102, EC 3.1.3.5). Catalysed by 5'/3'-nucleotidase: surE.
  Deoxyuridine => dUMP. ATP + Deoxyuridine <=> ADP + dUMP (R02099, EC 2.7.1.21). Catalysed by thymidine kinase: tdk (TTX_0352).
  dCMP => Deoxycytidine. dCMP + H2O <=> Deoxycytidine + Orthophosphate (R01664, EC 3.1.3.5). Catalysed by 5'/3'-nucleotidase: surE.
  dCMP <=> dCDP. ATP + dCMP <=> ADP + dCDP (R01665, EC 2.7.4.25). Catalysed by CMP/dCMP kinase: cmk.
  Deoxycytidine => Deoxyuridine. Deoxycytidine + H2O <=> Deoxyuridine + Ammonia (R02485, EC 3.5.4.5). Catalysed by cytidine deaminase: cdd.
  dCTP => dUTP. dCTP + H2O <=> dUTP + Ammonia (R02325, EC 3.5.4.13). Catalysed by dCTP deaminase: dcd (TTX_0677).
  dTMP => Thymidine. dTMP + H2O <=> Thymidine + Orthophosphate (R01569, EC 3.1.3.5). Catalysed by 5'/3'-nucleotidase: surE.
  Thymidine => dTMP. ATP + Thymidine <=> ADP + dTMP (R01567, EC 2.7.1.21). Catalysed by thymidine kinase: tdk.
  Xanthosine 5'-phosphate => Xanthosine. Xanthosine 5'-phosphate + H2O <=> Xanthosine + Orthophosphate (R02719, EC 3.1.3.5). Catalysed by 5'/3'-nucleotidase: surE.
  ATP => ADP. ATP + H2O <=> ADP + Orthophosphate (R00086, EC 3.6.1.15). Catalysed by nucleoside-triphosphatase: TTX_1870.
  ATP => dATP. ATP + Formate <=> dATP + CO2 + H2O (R11634, EC 1.1.98.6). Catalysed by ribonucleoside-triphosphate reductase (formate): nrdD (TTX_1176).
  GTP => dGTP. GTP + Formate <=> dGTP + CO2 + H2O (R11633, EC 1.1.98.6). Catalysed by ribonucleoside-triphosphate reductase (formate): nrdD.
  UTP => dUTP. UTP + Formate <=> dUTP + CO2 + H2O (R11635, EC 1.1.98.6). Catalysed by ribonucleoside-triphosphate reductase (formate): nrdD.
  CTP => dCTP. CTP + Formate <=> dCTP + CO2 + H2O (R11636, EC 1.1.98.6). Catalysed by ribonucleoside-triphosphate reductase (formate): nrdD.
  XTP => Xanthosine 5'-phosphate. XTP + H2O <=> Xanthosine 5'-phosphate + Diphosphate (R02720, EC 3.6.1.66). Catalysed by XTP/dITP diphosphohydrolase: TTX_1430.
  dIDP <=> dITP. ATP + dIDP <=> ADP + dITP (R03530, EC 2.7.4.6). Catalysed by nucleoside-diphosphate kinase: ndk.
  dITP => 2'-Deoxyinosine 5'-phosphate. dITP + H2O <=> 2'-Deoxyinosine 5'-phosphate + Diphosphate (R03531, EC 3.6.1.66). Catalysed by XTP/dITP diphosphohydrolase: TTX_1430.
  2'-Deoxyinosine 5'-phosphate => Deoxyinosine. 2'-Deoxyinosine 5'-phosphate + H2O <=> Deoxyinosine + Orthophosphate (R12958, EC 3.1.3.5). Catalysed by 5'/3'-nucleotidase: surE.
  XTP => XDP. XTP + H2O <=> XDP + Orthophosphate (R12589, EC 3.6.1.73). Catalysed by inosine/xanthosine triphosphatase: TTX_0001.
  ITP => IDP. ITP + H2O <=> IDP + Orthophosphate (R00719, EC 3.6.1.73). Catalysed by inosine/xanthosine triphosphatase: TTX_0001.
  IDP <=> ITP. ATP + IDP <=> ADP + ITP (R00722, EC 2.7.4.6). Catalysed by nucleoside-diphosphate kinase: ndk.
  dAMP <=> dADP. ATP + dAMP <=> ADP + dADP (R01547, EC 2.7.4.3). Catalysed by adenylate kinase: adkA, TTX_2030; adenylate kinase: TTX_0999.
  dAMP => Deoxyadenosine. dAMP + H2O <=> Deoxyadenosine + Orthophosphate (R02088, EC 3.1.3.5). Catalysed by 5'/3'-nucleotidase: surE.

[Modules complete in this genome]
  Adenine ribonucleotide biosynthesis, IMP => ADP,ATP (M00049)
  Pyrimidine ribonucleotide biosynthesis, UMP => UDP/UTP,CDP/CTP (M00052)
